Reactions with no subsystem in Peptoniphilus lacrimalis DSM 7455
Subsystem of AGORA 1.03 Peptoniphilus lacrimalis DSM 7455, a genome-scale metabolic model of Peptoniphilus lacrimalis DSM 7455. It holds 4 reactions and 19 genes.

reaction | equation | compartment | EC | gene rule | PMID
ATPS4r: ATP synthase (four protons for one ATP) | ADP [cytosol] + 4 H+ [extracellular space] + phosphate [cytosol] <-> ATP [cytosol] + H2O [cytosol] + 3 H+ [cytosol] | several | 3.6.3.14 | (1122949.3.peg.1686 and 1122949.3.peg.1687 and 1122949.3.peg.1688 and 1122949.3.peg.1689 and 1122949.3.peg.1690 and 1122949.3.peg.1691 and 1122949.3.peg.1692 and 1122949.3.peg.1693) or (1122949.3.peg.200 and 1122949.3.peg.201 and 1122949.3.peg.202 and 1122949.3.peg.204 and 1122949.3.peg.205 and 1122949.3.peg.206 and 1122949.3.peg.207) | -
CYTBD: cytochrome oxidase bd (ubiquinol-8: 2 protons) | 2 H+ [cytosol] + 0.5 O2 [cytosol] + Ubiquinol-8 [cytosol] -> H2O [cytosol] + 2 H+ [extracellular space] + Ubiquinone-8 [cytosol] | several | - | unknown genes and (g.29655.CDS.880 or g.29655.CDS.1045 or g.29655.CDS.854) and unknown genes | -
NOX1: NADH oxidase H2O2 forming | H+ + NADH + O2 -> Hydrogen peroxide + NAD+ | cytosol | - | g.29655.CDS.292 | -
biomass022 | 0.0079397 10-Formyltetrahydrofolate + 0.0079397 2-Demethylmenaquinone 8 + 0.0079397 5-Methyltetrahydrofolate + 0.0079397 acyl carrier protein + 0.0018061 Peptidoglycan polymer (n subunits) + 0.0079397 Adenosylcobalamin + 0.0018061 Anteisoheptadecanoyllipoteichoic acid (n=24), linked, unsubstituted + 0.0018061 Anteisoheptadecanoyllipoteichoic acid (n=24), linked, N-acetyl-D-glucosamine + 0.0018061 Anteisoheptadecanoyllipoteichoic acid (n=24), linked, D-alanine substituted + 0.0018061 Anteisoheptadecanoyllipoteichoic acid (n=24), linked, glucose substituted + 0.26756 L-alanine + 0.0079397 S-Adenosyl-L-methionine + 0.1934 L-argininium(1+) + 0.14833 L-asparagine + 0.14833 L-aspartate(1-) + 41.2914 ATP + 0.0079397 calcium(2+) + 0.0079397 Chloride + 0.0085871 cardiolipin (tetraoctadecanoyl, n-C18:0) + 0.0085871 cardiolipin (14-methyl-hexadecanoyl, anteiso-C17) + 0.0085871 cardiolipin (15-methyl-hexadecanoyl, iso-C17) + 0.0079397 CoA + 0.0079397 Co2+ + 0.026124 CTP + 0.0079397 Cu2+ + 0.056954 L-cysteine + 0.018756 dATP + 0.0081225 dCTP + 0.0081225 dGTP + DNA replication + 0.018756 dTTP + 0.0079397 FAD + 0.0079397 Fe2+ + 0.0079397 Fe3+ + 0.26101 L-glutamine + 0.26101 L-glutamate(1-) + 0.40933 Glycine + 0.0018061 glycerol teichoic acid (n=45), linked, unsubstituted + 0.0018061 glycerol teichoic acid (n=45), linked, D-ala substituted + 0.0018061 glycerol teichoic acid (n=45), linked, glucose substituted + 0.0079397 Reduced glutathione + 0.042403 GTP + 41.257 H+ + 0.081948 L-histidine + 0.0018061 Isoheptadecanoyllipoteichoic acid (n=24), linked, unsubstituted + 0.0018061 Isoheptadecanoyllipoteichoic acid (n=24), linked, N-acetyl-D-glucosamine + 0.0018061 Isoheptadecanoyllipoteichoic acid (n=24), linked, D-alanine substituted + 0.0018061 Isoheptadecanoyllipoteichoic acid (n=24), linked, glucose substituted + 0.27043 L-isoleucine + 0.0079397 potassium + 0.34746 L-leucine + 0.3237 L-lysinium(1+) + 0.1135 L-methionine + 0.0079397 magnesium + 0.0079397 Mn2+ + 0.0079397 Menaquinone 8 + 0.0079397 NAD+ + 0.0079397 NADP+ + 0.0085871 phosphatidylethanolamine (dioctadecanoyl, n-C18:0) + 0.0085871 Phosphatidylethanolamine (14-methyl-hexadecanoyl, anteiso-C17) + 0.0085871 Phosphatidylethanolamine (15-methyl-hexadecanoyl, iso-C17) + 0.0085871 Phosphatidylglycerol (dioctadecanoyl, n-C18:0) + 0.0085871 Phosphatidylglycerol (14-methyl-hexadecanoyl, anteiso-C17) + 0.0085871 Phosphatidylglycerol (15-methyl-hexadecanoyl, iso-C17) + 0.17619 L-phenylalanine + 0.0079397 Protoheme + 0.16103 L-proline + Protein biosynthesis + 0.0079397 Putrescine + 0.0079397 Pyridoxal 5-phosphate + 0.0079397 Ubiquinone-8 + 0.0079397 Riboflavin + RNA transcription + 0.21675 L-serine + 0.0079397 Siroheme + 0.0079397 sulfate + 0.0079397 Spermidine + 0.0018061 Stearoyllipoteichoic acid (n=24), linked, unsubstituted + 0.0018061 Stearoyllipoteichoic acid (n=24), linked, N-acetyl-D-glucosamine + 0.0018061 Stearoyllipoteichoic acid (n=24), linked, D-alanine substituted + 0.0018061 Stearoyllipoteichoic acid (n=24), linked, glucose substituted + 0.0018061 minor teichoic acid (acetylgalactosamine glucose phosphate, n=30) + 0.0079397 5,6,7,8-Tetrahydrofolate + 0.0079397 Thiamine diphosphate + 0.18684 L-threonine + 0.054496 L-tryptophan + 0.11104 L-tyrosine + 0.0018061 Undecaprenyl diphosphate + 0.028225 UTP + 0.30772 L-valine + 0.0079397 Zinc -> 0.0072242 Peptidoglycan polymer (n-1 subunits) + 41.257 ADP + 0.0079397 apoprotein + Produced biomass + 0.0079397 Cobinamide + 0.0079397 5,6-Dimethylbenzimidazole + 45.354 H2O + 41.2491 phosphate + 0.1849 Diphosphate | cytosol | - | - | -